Vitamin B12 metabolism in Psychrobacter cryohalolentis
Subsystem of Psychrobacter_cryohalolentis_S24_bc20_testmultiplegenomes (TheMEMOLab/SalmonMicrobialGenomeAtlas_SMGA), a genome-scale metabolic model of Psychrobacter cryohalolentis. It holds 12 reactions and 7 genes.

1. Cobinamide adenyltransferase (CBIAT), EC 2.5.1.17
   ATP + Cobinamide + H+ <-> Adenosyl cobinamide + triphosphate(5-)  (cytosol)
   Genes: Psychrobacter_cryohalolentis_S24_bc20__testmultiplegenomes.RAST.CDS.1119 or Psychrobacter_cryohalolentis_S24_bc20__testmultiplegenomes.RAST.CDS.873

2. Adenosyl cobinamide kinase (ADOCBIK), EC 2.7.1.156
   Adenosyl cobinamide + ATP -> Adenosyl cobinamide phosphate + ADP + H+  (cytosol)

3. Adenosyl cobinamide phosphate guanyltransferase (ACBIPGT), EC 2.7.7.62
   Adenosyl cobinamide phosphate + GTP + H+ -> Adenosine-GDP-cobinamide + Diphosphate  (cytosol)

4. Adenosylcobalamin 5-phosphate synthase (ADOCBLS), EC 2.7.8.26
   Adenosine-GDP-cobinamide + N1-(alpha-D-ribosyl)-5,6-dimethylbenzimidazole -> Adenosylcobalamin + GMP + H+  (cytosol)
   Genes: Psychrobacter_cryohalolentis_S24_bc20__testmultiplegenomes.RAST.CDS.1144

5. cob(I)alamin adenosyltransferase (CBLAT), EC 2.5.1.17
   ATP + Cob(I)alamin + H+ <-> Adenosylcobalamin + triphosphate(5-)  (cytosol)
   Genes: Psychrobacter_cryohalolentis_S24_bc20__testmultiplegenomes.RAST.CDS.1119 or Psychrobacter_cryohalolentis_S24_bc20__testmultiplegenomes.RAST.CDS.873

6. Oxygen Independent coproporphyrinogen-III oxidase (CPPPGO2), EC 1.3.98.3, 1.3.99.22
   2 S-Adenosyl-L-methionine + Coproporphyrinogen III -> 2 CO2 + 2 5-Deoxyadenosine + 2 L-methionine + Protoporphyrinogen IX  (cytosol)
   Genes: Psychrobacter_cryohalolentis_S24_bc20__testmultiplegenomes.RAST.CDS.2628

7. cob(I)yrinic acid a,c-diamide adenosyltransferase (CYRDAAT), EC 2.5.1.17
   ATP + Cob(I)yrinate a,c diamide + H+ -> Adenosyl cobyrinate diamide + triphosphate(5-)  (cytosol)
   Genes: Psychrobacter_cryohalolentis_S24_bc20__testmultiplegenomes.RAST.CDS.1119 or Psychrobacter_cryohalolentis_S24_bc20__testmultiplegenomes.RAST.CDS.873

8. alpha-ribazole 5-phosphate phosphatase (RZ5PP), EC 3.1.3.73
   N1-(5-Phospho-alpha-D-ribosyl)-5,6-dimethylbenzimidazole + H2O -> phosphate + N1-(alpha-D-ribosyl)-5,6-dimethylbenzimidazole  (cytosol)
   Genes: Psychrobacter_cryohalolentis_S24_bc20__testmultiplegenomes.RAST.CDS.1145

9. S adenosyl L methionine uroporphyrinogen III C methyltransferase (UPP3MT3)
   S-Adenosyl-L-methionine + Uroporphyrinogen III <-> S-Adenosyl-L-homocysteine + H+ + Precorrin 1  (cytosol)
   Genes: Psychrobacter_cryohalolentis_S24_bc20__testmultiplegenomes.RAST.CDS.1522 or Psychrobacter_cryohalolentis_S24_bc20__testmultiplegenomes.RAST.CDS.1457

10. S adenosyl L methionine precorrin 1 C methyltransferase (P1CM)
   S-Adenosyl-L-methionine + Precorrin 1 <-> S-Adenosyl-L-homocysteine + dihydrosirohydrochlorin  (cytosol)
   Genes: Psychrobacter_cryohalolentis_S24_bc20__testmultiplegenomes.RAST.CDS.1457 or Psychrobacter_cryohalolentis_S24_bc20__testmultiplegenomes.RAST.CDS.1522

11. sirohydrochlorin dehydrogenase (NAD) (SHCHD2), EC 1.3.1.76
   dihydrosirohydrochlorin + NAD+ -> H+ + NADH + sirohydrochlorin  (cytosol)
   Genes: Psychrobacter_cryohalolentis_S24_bc20__testmultiplegenomes.RAST.CDS.1522

12. sirohydrochlorin ferrochelatase (SHCHF), EC 4.99.1.4
   Fe2+ + sirohydrochlorin -> 3 H+ + Siroheme  (cytosol)
   Genes: Psychrobacter_cryohalolentis_S24_bc20__testmultiplegenomes.RAST.CDS.1522

Genes: Psychrobacter_cryohalolentis_S24_bc20__testmultiplegenomes.RAST.CDS.1144, Psychrobacter_cryohalolentis_S24_bc20__testmultiplegenomes.RAST.CDS.1119, Psychrobacter_cryohalolentis_S24_bc20__testmultiplegenomes.RAST.CDS.873, Psychrobacter_cryohalolentis_S24_bc20__testmultiplegenomes.RAST.CDS.2628, Psychrobacter_cryohalolentis_S24_bc20__testmultiplegenomes.RAST.CDS.1457, Psychrobacter_cryohalolentis_S24_bc20__testmultiplegenomes.RAST.CDS.1522, Psychrobacter_cryohalolentis_S24_bc20__testmultiplegenomes.RAST.CDS.1145